Pathway: Microbial metabolism in diverse environments - Pseudoalteromonas tunicata (part 2 of 2)
KEGG pathway ptu01120
Organism: Pseudoalteromonas tunicata (Prokaryotes > Bacteria > other Gammaproteobacteria > Pseudoalteromonas)
Derived from the reference map by orthology, which does not show that the pathway is active here.

## Further reactions
  2-Oxoglutarate <=> Succinyl-CoA. 2-Oxoglutarate + CoA + NAD+ <=> Succinyl-CoA + CO2 + NADH + H+ (R08549, EC 1.2.1.105). Catalysed by 2-oxoglutarate dehydrogenase E1 component: sucA (PTUN_a2003); dihydrolipoyl dehydrogenase: pdhD; 2-oxoglutarate dehydrogenase E2 component (dihydrolipoamide succinyltransferase): sucB (PTUN_a2004).
  L-Glutamate <=> L-Glutamyl-tRNA(Glu). tRNA(Glu) + L-Glutamate + ATP <=> L-Glutamyl-tRNA(Glu) + Diphosphate + AMP (R05578, EC 6.1.1.17). Catalysed by glutamyl-tRNA synthetase: gltX (PTUN_a3406).
  L-Glutamyl-tRNA(Glu) <=> (S)-4-Amino-5-oxopentanoate. L-Glutamyl-tRNA(Glu) + NADPH + H+ <=> (S)-4-Amino-5-oxopentanoate + tRNA(Glu) + NADP+ (R04109, EC 1.2.1.70). Catalysed by glutamyl-tRNA reductase: hemA (PTUN_a1489).
  (S)-4-Amino-5-oxopentanoate <=> 5-Aminolevulinate. 5-Aminolevulinate <=> (S)-4-Amino-5-oxopentanoate (R02272, EC 5.4.3.8). Catalysed by glutamate-1-semialdehyde 2,1-aminomutase: hemL (PTUN_a3315).
  5-Aminolevulinate <=> Porphobilinogen. 2 5-Aminolevulinate <=> Porphobilinogen + 2 H2O (R00036, EC 4.2.1.24). Catalysed by porphobilinogen synthase: hemB (PTUN_a4014).
  Porphobilinogen <=> Hydroxymethylbilane. 4 Porphobilinogen + H2O <=> Hydroxymethylbilane + 4 Ammonia (R00084, EC 2.5.1.61). Catalysed by hydroxymethylbilane synthase: hemC (PTUN_a0086).
  Hydroxymethylbilane <=> Uroporphyrinogen III. Hydroxymethylbilane <=> Uroporphyrinogen III + H2O (R03165, EC 4.2.1.75). Catalysed by uroporphyrinogen III methyltransferase / synthase: hemDX (PTUN_a0087).
  Uroporphyrinogen III <=> Precorrin 2. 2 S-Adenosyl-L-methionine + Uroporphyrinogen III <=> 2 S-Adenosyl-L-homocysteine + Precorrin 2 (R03194, EC 2.1.1.107). Catalysed by uroporphyrin-III C-methyltransferase / precorrin-2 dehydrogenase / sirohydrochlorin ferrochelatase: cysG (PTUN_a0170); uroporphyrinogen III methyltransferase / synthase: hemDX.
  Precorrin 2 <=> Sirohydrochlorin. Precorrin 2 + NAD+ <=> Sirohydrochlorin + NADH + H+ (R03947, EC 1.3.1.76). Catalysed by uroporphyrin-III C-methyltransferase / precorrin-2 dehydrogenase / sirohydrochlorin ferrochelatase: cysG.
  Isocitrate <=> Glyoxylate. Isocitrate <=> Succinate + Glyoxylate (R00479, EC 4.1.3.1). Catalysed by isocitrate/methylisocitrate lyase: aceA.
  Isocitrate <=> 2-Oxoglutarate. Isocitrate + NAD+ <=> 2-Oxoglutarate + CO2 + NADH + H+ (R00709, EC 1.1.1.41). Catalysed by isocitrate dehydrogenase (NAD+): PTUN_b0815.
  3-Phospho-D-glycerate <=> 3-Phosphonooxypyruvate. 3-Phospho-D-glycerate + NAD+ <=> 3-Phosphonooxypyruvate + NADH + H+ (R01513, EC 1.1.1.95). Catalysed by D-3-phosphoglycerate dehydrogenase / 2-oxoglutarate reductase: serA (PTUN_a3344).
  Glycerone phosphate <=> Methylglyoxal. Glycerone phosphate <=> Methylglyoxal + Orthophosphate (R01016, EC 4.2.3.3). Catalysed by methylglyoxal synthase: mgsA (PTUN_a3063).
  D-Ribose 5-phosphate <=> 5-Phospho-alpha-D-ribose 1-diphosphate. ATP + D-Ribose 5-phosphate <=> AMP + 5-Phospho-alpha-D-ribose 1-diphosphate (R01049, EC 2.7.6.1). Catalysed by ribose-phosphate pyrophosphokinase: prsA (PTUN_a1486).
  Glutaconyl-1-CoA <=> Crotonoyl-CoA. Glutaconyl-1-CoA <=> Crotonoyl-CoA + CO2 (R03028, EC 1.3.8.6, 7.2.4.5). Catalysed by carboxybiotin decarboxylase: oadB (PTUN_a1102).
  L-Serine <=> O-Acetyl-L-serine. L-Serine + Acetyl-CoA <=> O-Acetyl-L-serine + CoA (R00586, EC 2.3.1.30). Catalysed by serine O-acetyltransferase: cysE (PTUN_a0954), cysE (PTUN_a3597).
  Hydrogen sulfide + O-Acetyl-L-serine <=> Acetate + L-Cysteine. O-Acetyl-L-serine + Hydrogen sulfide <=> L-Cysteine + Acetate (R00897, EC 2.5.1.47). Catalysed by cysteine synthase: cysK (PTUN_a1762), cysK (PTUN_a2820).
  L-Serine <=> 5,10-Methylenetetrahydromethanopterin. L-Serine + 5,6,7,8-Tetrahydromethanopterin <=> 5,10-Methylenetetrahydromethanopterin + Glycine + H2O (R09099, EC 2.1.2.1). Catalysed by glycine hydroxymethyltransferase: glyA.
  2-Phospho-D-glycerate <=> 3-Phospho-D-glycerate (R01518, EC 5.4.2.12). Catalysed by 2,3-bisphosphoglycerate-independent phosphoglycerate mutase: gpmI (PTUN_a3516).
  alpha-D-Glucose 6-phosphate <=> beta-D-Fructose 6-phosphate (R02740, EC 5.3.1.9). Catalysed by glucose-6-phosphate isomerase: pgi.
  Homogentisate <=> 4-Maleylacetoacetate. Homogentisate + Oxygen <=> 4-Maleylacetoacetate (R02519, EC 1.13.11.5). Catalysed by homogentisate 1,2-dioxygenase: hmgA (PTUN_b0572).
  4-Maleylacetoacetate <=> 4-Fumarylacetoacetate (R03181, EC 5.2.1.2). Catalysed by maleylacetoacetate isomerase: nagL (PTUN_b0571).
  4-Hydroxybenzoate <=> Phenol. 4-Hydroxybenzoate <=> Phenol + CO2 (R01238, EC 4.1.1.61). Catalysed by flavin prenyltransferase: ubiX (PTUN_a3637).
  S-(Hydroxymethyl)glutathione <=> S-Formylglutathione. S-(Hydroxymethyl)glutathione + NAD+ <=> S-Formylglutathione + NADH + H+ (R06983, EC 1.1.1.284). Catalysed by S-(hydroxymethyl)glutathione dehydrogenase / alcohol dehydrogenase: frmA (PTUN_a1904).
  S-Formylglutathione <=> Formate. S-Formylglutathione + H2O <=> Formate + Glutathione (R00527, EC 3.1.2.12). Catalysed by S-formylglutathione hydrolase: frmB (PTUN_a1903).
  Coenzyme F420 <=> Coenzyme F420-3. ATP + Coenzyme F420 + L-Glutamate <=> ADP + Coenzyme F420-3 + Orthophosphate (R09401, EC 6.3.2.32). Catalysed by gamma-F420-2:alpha-L-glutamate ligase: cofF (PTUN_a3869).
  L-Aspartate 4-semialdehyde <=> (2S,4S)-4-Hydroxy-2,3,4,5-tetrahydrodipicolinate. L-Aspartate 4-semialdehyde + Pyruvate <=> (2S,4S)-4-Hydroxy-2,3,4,5-tetrahydrodipicolinate + H2O (R10147, EC 4.3.3.7). Catalysed by 4-hydroxy-tetrahydrodipicolinate synthase: dapA (PTUN_a0368), dapA (PTUN_b0713).
  L-2,4-Diaminobutanoate <=> 1,3-Diaminopropane. L-2,4-Diaminobutanoate <=> 1,3-Diaminopropane + CO2 (R07650, EC 4.1.1.86). Catalysed by L-2,4-diaminobutyrate decarboxylase: PTUN_a4219.
  3-Hydroxypimeloyl-CoA <=> 3-Oxopimeloyl-CoA. 3-Hydroxypimeloyl-CoA + NAD+ <=> 3-Oxopimeloyl-CoA + NADH + H+ (R05305, EC 1.1.1.35). Catalysed by 3-hydroxyacyl-CoA dehydrogenase / enoyl-CoA hydratase / 3-hydroxybutyryl-CoA epimerase: fadJ; 3-hydroxyacyl-CoA dehydrogenase / enoyl-CoA hydratase / 3-hydroxybutyryl-CoA epimerase / enoyl-CoA isomerase: fadB.
  3-Oxopimeloyl-CoA <=> Glutaryl-CoA. 3-Oxopimeloyl-CoA + CoA <=> Glutaryl-CoA + Acetyl-CoA (R05586, EC 2.3.1.16). Catalysed by acetyl-CoA acyltransferase: fadA.
  Ammonia <=> L-Glutamine. ATP + L-Glutamate + Ammonia <=> ADP + Orthophosphate + L-Glutamine (R00253, EC 6.3.1.2). Catalysed by glutamine synthetase: glnA (PTUN_a0351).
  Acrylic acid <=> Acrylamide. Acrylic acid + Ammonia <=> Acrylamide + H2O (R05551, EC 3.5.1.4). Catalysed by amidase: gatA (PTUN_a1884).
  Sulfate <=> Adenylyl sulfate. ADP + Sulfate <=> Orthophosphate + Adenylyl sulfate (R00530, EC 2.7.7.5). Catalysed by sulfate adenylyltransferase (ADP) / ATP adenylyltransferase: PTUN_a3053.
  3'-Phosphoadenylyl sulfate <=> Adenylyl sulfate. 3'-Phosphoadenylyl sulfate + H2O <=> Adenylyl sulfate + Orthophosphate (R00508, EC 3.1.3.7). Catalysed by 3'(2'), 5'-bisphosphate nucleotidase: cysQ (PTUN_a0165), cysQ (PTUN_a4016).
  O-Succinyl-L-homoserine + Hydrogen sulfide <=> L-Homocysteine + Succinate (R01288, EC 2.5.1.48). Catalysed by cystathionine gamma-synthase: metB (PTUN_a3752).
  Thiosulfate <=> Sulfite. Thiosulfate + Cyanide ion <=> Sulfite + Thiocyanate (R01931, EC 2.8.1.1). Catalysed by thiosulfate/3-mercaptopyruvate sulfurtransferase: sseA (PTUN_a3655); thiosulfate sulfurtransferase: glpE (PTUN_a3540); thiosulfate sulfurtransferase: pspE (PTUN_a1052).
  D-Glucose 1-phosphate <=> UDP-glucose. UTP + D-Glucose 1-phosphate <=> Diphosphate + UDP-glucose (R00289, EC 2.7.7.9). Catalysed by UTP--glucose-1-phosphate uridylyltransferase: galU (PTUN_a3196).
  UDP-glucose <=> UDP-glucuronate. UDP-glucose + H2O + 2 NAD+ <=> UDP-glucuronate + 2 NADH + 2 H+ (R00286, EC 1.1.1.22). Catalysed by UDPglucose 6-dehydrogenase: ugd (PTUN_a1817).
  O-Phospho-L-serine <=> L-Serine. O-Phospho-L-serine + H2O <=> L-Serine + Orthophosphate (R00582, EC 3.1.3.3). Catalysed by phosphoserine phosphatase: serB (PTUN_a3348).
  (R)-Lactate <=> Pyruvate. (R)-Lactate + NAD+ <=> Pyruvate + NADH + H+ (R00704, EC 1.1.1.28). Catalysed by D-lactate dehydrogenase: ldhA (PTUN_a2735).
  Ethanol <=> Acetaldehyde. Ethanol + NAD+ <=> Acetaldehyde + NADH + H+ (R00754, EC 1.1.1.1). Catalysed by S-(hydroxymethyl)glutathione dehydrogenase / alcohol dehydrogenase: frmA; alcohol dehydrogenase, propanol-preferring: adhP (PTUN_a0326).
  D-Fructose 1-phosphate <=> Glycerone phosphate. D-Fructose 1-phosphate <=> Glycerone phosphate + D-Glyceraldehyde (R02568, EC 4.1.2.13). Catalysed by fructose-bisphosphate aldolase, class II: fbaA.
  D-Glucono-1,5-lactone <=> D-Gluconic acid. D-Glucono-1,5-lactone + H2O <=> D-Gluconic acid (R01519, EC 3.1.1.17). Catalysed by gluconolactonase: gnl (PTUN_a1873).
  beta-D-Glucose <=> beta-D-Glucose 6-phosphate. ATP + beta-D-Glucose <=> ADP + beta-D-Glucose 6-phosphate (R01600, EC 2.7.1.2). Catalysed by glucokinase: glk (PTUN_a1864); glucokinase: glk (PTUN_a2526).
  alpha-D-Glucose <=> alpha-D-Glucose 6-phosphate. ATP + alpha-D-Glucose <=> ADP + alpha-D-Glucose 6-phosphate (R01786, EC 2.7.1.2). Catalysed by glucokinase: glk; glucokinase: glk.
  D-Glucose 1-phosphate <=> alpha-D-Glucose 6-phosphate (R00959, EC 5.4.2.2). Catalysed by phosphoglucomutase: pgm (PTUN_a2014).
  Butanoyl-CoA <=> Crotonoyl-CoA. Butanoyl-CoA + NAD+ <=> Crotonoyl-CoA + NADH + H+ (R01171, EC 1.3.1.44). Catalysed by enoyl-[acyl-carrier protein] reductase / trans-2-enoyl-CoA reductase (NAD+): fabV (PTUN_a3293).
  Benzoyl phosphate <=> Benzoate. Benzoyl phosphate + H2O <=> Benzoate + Orthophosphate (R01421, EC 3.6.1.7). Catalysed by acylphosphatase: acyP (PTUN_a1670).
  Pyridoxamine <=> Pyridoxal. Pyridoxamine + H2O + Oxygen <=> Pyridoxal + Ammonia + Hydrogen peroxide (R01710, EC 1.4.3.5). Catalysed by pyridoxamine 5'-phosphate oxidase: pdxH (PTUN_a3352).
  Pyridoxine <=> Pyridoxal. Pyridoxine + Oxygen <=> Pyridoxal + Hydrogen peroxide (R01711, EC 1.4.3.5). Catalysed by pyridoxamine 5'-phosphate oxidase: pdxH.
  L-Homoserine <=> O-Phospho-L-homoserine. ATP + L-Homoserine <=> ADP + O-Phospho-L-homoserine (R01771, EC 2.7.1.39). Catalysed by homoserine kinase: thrB1 (PTUN_a3265).
  O-Phospho-L-homoserine <=> L-Threonine. O-Phospho-L-homoserine + H2O <=> L-Threonine + Orthophosphate (R01466, EC 4.2.3.1). Catalysed by threonine synthase: thrC (PTUN_a3264).
  L-Threonine <=> Glycine. L-Threonine <=> Glycine + Acetaldehyde (R00751, EC 4.1.2.48). Catalysed by threonine aldolase: ltaE (PTUN_b0034).
  L-Homoserine <=> L-Aspartate 4-semialdehyde. L-Homoserine + NAD+ <=> L-Aspartate 4-semialdehyde + NADH + H+ (R01773, EC 1.1.1.3). Catalysed by bifunctional aspartokinase / homoserine dehydrogenase 1: thrA; bifunctional aspartokinase / homoserine dehydrogenase 2: metL.
  L-Homoserine <=> L-Aspartate 4-semialdehyde. L-Homoserine + NADP+ <=> L-Aspartate 4-semialdehyde + NADPH + H+ (R01775, EC 1.1.1.3). Catalysed by bifunctional aspartokinase / homoserine dehydrogenase 1: thrA; bifunctional aspartokinase / homoserine dehydrogenase 2: metL.
  L-Homoserine <=> O-Succinyl-L-homoserine. Succinyl-CoA + L-Homoserine <=> CoA + O-Succinyl-L-homoserine (R01777, EC 2.3.1.46). Catalysed by homoserine O-succinyltransferase/O-acetyltransferase: metA (PTUN_a0880).
  epsilon-Caprolactone <=> 6-Hydroxyhexanoic acid. epsilon-Caprolactone + H2O <=> 6-Hydroxyhexanoic acid (R03751, EC 3.1.1.17). Catalysed by gluconolactonase: gnl.
  N-Succinyl-LL-2,6-diaminoheptanedioate <=> LL-2,6-Diaminoheptanedioate. N-Succinyl-LL-2,6-diaminoheptanedioate + H2O <=> Succinate + LL-2,6-Diaminoheptanedioate (R02734, EC 3.5.1.18). Catalysed by succinyl-diaminopimelate desuccinylase: dapE (PTUN_a1779), PTUN_a3024.
  LL-2,6-Diaminoheptanedioate <=> meso-2,6-Diaminoheptanedioate (R02735, EC 5.1.1.7). Catalysed by diaminopimelate epimerase: dapF (PTUN_a0079).
  meso-2,6-Diaminoheptanedioate <=> L-Lysine. meso-2,6-Diaminoheptanedioate <=> L-Lysine + CO2 (R00451, EC 4.1.1.20). Catalysed by diaminopimelate decarboxylase: lysA (PTUN_a0080), lysA (PTUN_a0366).
  3-Hydroxy-3-(4-methylpent-3-en-1-yl)glutaryl-CoA <=> 7-Methyl-3-oxo-6-octenoyl-CoA. 3-Hydroxy-3-(4-methylpent-3-en-1-yl)glutaryl-CoA <=> 7-Methyl-3-oxo-6-octenoyl-CoA + Acetate (R08090, EC 4.1.3.4). Catalysed by hydroxymethylglutaryl-CoA lyase: hmgL (PTUN_a2105).
  7-Methyl-3-oxo-6-octenoyl-CoA <=> 5-Methylhex-4-enoyl-CoA + Acetyl-CoA. 7-Methyl-3-oxo-6-octenoyl-CoA + CoA <=> 5-Methylhex-4-enoyl-CoA + Acetyl-CoA (R08091, EC 2.3.1.16). Catalysed by acetyl-CoA acyltransferase: fadA.
  (2E)-5-Methylhexa-2,4-dienoyl-CoA <=> 3-Hydroxy-5-methylhex-4-enoyl-CoA. (2E)-5-Methylhexa-2,4-dienoyl-CoA + H2O <=> 3-Hydroxy-5-methylhex-4-enoyl-CoA (R08093, EC 4.2.1.17). Catalysed by 3-hydroxyacyl-CoA dehydrogenase / enoyl-CoA hydratase / 3-hydroxybutyryl-CoA epimerase: fadJ; 3-hydroxyacyl-CoA dehydrogenase / enoyl-CoA hydratase / 3-hydroxybutyryl-CoA epimerase / enoyl-CoA isomerase: fadB.
  3-Hydroxy-5-methylhex-4-enoyl-CoA <=> 5-Methyl-3-oxo-4-hexenoyl-CoA. 3-Hydroxy-5-methylhex-4-enoyl-CoA + NAD+ <=> 5-Methyl-3-oxo-4-hexenoyl-CoA + NADH + H+ (R08094, EC 1.1.1.35). Catalysed by 3-hydroxyacyl-CoA dehydrogenase / enoyl-CoA hydratase / 3-hydroxybutyryl-CoA epimerase: fadJ; 3-hydroxyacyl-CoA dehydrogenase / enoyl-CoA hydratase / 3-hydroxybutyryl-CoA epimerase / enoyl-CoA isomerase: fadB.
  5-Methyl-3-oxo-4-hexenoyl-CoA <=> 3-Methylcrotonyl-CoA. 5-Methyl-3-oxo-4-hexenoyl-CoA + CoA <=> 3-Methylcrotonyl-CoA + Acetyl-CoA (R08095, EC 2.3.1.16). Catalysed by acetyl-CoA acyltransferase: fadA.
  2-Aminoethylphosphonate <=> Phosphonoacetaldehyde. 2-Aminoethylphosphonate + Pyruvate <=> Phosphonoacetaldehyde + L-Alanine (R04152, EC 2.6.1.37). Catalysed by 2-aminoethylphosphonate-pyruvate transaminase: phnW (PTUN_b0259).
  O-Phospho-L-serine <=> 3-Phosphonooxypyruvate. O-Phospho-L-serine + 2-Oxoglutarate <=> 3-Phosphonooxypyruvate + L-Glutamate (R04173, EC 2.6.1.52). Catalysed by phosphoserine aminotransferase: serC (PTUN_a2125).
  2,3,4,5-Tetrahydrodipicolinate <=> (2S,4S)-4-Hydroxy-2,3,4,5-tetrahydrodipicolinate. 2,3,4,5-Tetrahydrodipicolinate + NAD+ + H2O <=> (2S,4S)-4-Hydroxy-2,3,4,5-tetrahydrodipicolinate + NADH + H+ (R04198, EC 1.17.1.8). Catalysed by 4-hydroxy-tetrahydrodipicolinate reductase: dapB (PTUN_a2834).
  2,3,4,5-Tetrahydrodipicolinate <=> (2S,4S)-4-Hydroxy-2,3,4,5-tetrahydrodipicolinate. 2,3,4,5-Tetrahydrodipicolinate + NADP+ + H2O <=> (2S,4S)-4-Hydroxy-2,3,4,5-tetrahydrodipicolinate + NADPH + H+ (R04199, EC 1.17.1.8). Catalysed by 4-hydroxy-tetrahydrodipicolinate reductase: dapB.
  Protoanemonin <=> cis-Acetylacrylate. Protoanemonin + H2O <=> cis-Acetylacrylate (R05510, EC 3.1.1.45). Catalysed by carboxymethylenebutenolidase: PTUN_a2108, PTUN_a3234.
  2,3,4,5-Tetrahydrodipicolinate <=> N-Succinyl-2-L-amino-6-oxoheptanedioate. Succinyl-CoA + 2,3,4,5-Tetrahydrodipicolinate + H2O <=> CoA + N-Succinyl-2-L-amino-6-oxoheptanedioate (R04365, EC 2.3.1.117). Catalysed by 2,3,4,5-tetrahydropyridine-2,6-dicarboxylate N-succinyltransferase: dapD (PTUN_a0367), dapD (PTUN_a2984).
  N-Succinyl-LL-2,6-diaminoheptanedioate <=> N-Succinyl-2-L-amino-6-oxoheptanedioate. N-Succinyl-LL-2,6-diaminoheptanedioate + 2-Oxoglutarate <=> N-Succinyl-2-L-amino-6-oxoheptanedioate + L-Glutamate (R04475, EC 2.6.1.17). Catalysed by acetylornithine/N-succinyldiaminopimelate aminotransferase: argD (PTUN_a3734), argD (PTUN_b0761).
  cis-4-Carboxymethylenebut-2-en-4-olide <=> 2-Maleylacetate. cis-4-Carboxymethylenebut-2-en-4-olide + H2O <=> 2-Maleylacetate (R03893, EC 3.1.1.45). Catalysed by carboxymethylenebutenolidase: PTUN_a2108, PTUN_a3234.
  trans-3-Chloro-2-propene-1-ol <=> trans-3-Chloroallyl aldehyde. trans-3-Chloro-2-propene-1-ol + NAD+ <=> trans-3-Chloroallyl aldehyde + NADH + H+ (R05233, EC 1.1.1.1). Catalysed by S-(hydroxymethyl)glutathione dehydrogenase / alcohol dehydrogenase: frmA; alcohol dehydrogenase, propanol-preferring: adhP.
  cis-3-Chloro-2-propene-1-ol <=> cis-3-Chloroallyl aldehyde. cis-3-Chloro-2-propene-1-ol + NAD+ <=> cis-3-Chloroallyl aldehyde + NADH + H+ (R05234, EC 1.1.1.1). Catalysed by S-(hydroxymethyl)glutathione dehydrogenase / alcohol dehydrogenase: frmA; alcohol dehydrogenase, propanol-preferring: adhP.
  Benzoylacetyl-CoA <=> Benzoyl-CoA. Benzoylacetyl-CoA + CoA <=> Benzoyl-CoA + Acetyl-CoA (R05506, EC 2.3.1.16). Catalysed by acetyl-CoA acyltransferase: fadA.
  cis-2-Chloro-4-carboxymethylenebut-2-en-1,4-olide <=> 2-Chloromaleylacetate. cis-2-Chloro-4-carboxymethylenebut-2-en-1,4-olide + H2O <=> 2-Chloromaleylacetate (R05511, EC 3.1.1.45). Catalysed by carboxymethylenebutenolidase: PTUN_a2108, PTUN_a3234.
  trans-4-Carboxymethylenebut-2-en-4-olide <=> 2-Maleylacetate. trans-4-Carboxymethylenebut-2-en-4-olide + H2O <=> 2-Maleylacetate (R06838, EC 3.1.1.45). Catalysed by carboxymethylenebutenolidase: PTUN_a2108, PTUN_a3234.
  2,5-Dichloro-carboxymethylenebut-2-en-4-olide <=> 2,5-Dichloro-4-oxohex-2-enedioate. 2,5-Dichloro-carboxymethylenebut-2-en-4-olide + H2O <=> 2,5-Dichloro-4-oxohex-2-enedioate (R06835, EC 3.1.1.45). Catalysed by carboxymethylenebutenolidase: PTUN_a2108, PTUN_a3234.
  1-Hydroxymethylnaphthalene <=> 1-Naphthaldehyde. 1-Hydroxymethylnaphthalene + NAD+ <=> 1-Naphthaldehyde + NADH + H+ (R06917, EC 1.1.1.1). Catalysed by S-(hydroxymethyl)glutathione dehydrogenase / alcohol dehydrogenase: frmA; alcohol dehydrogenase, propanol-preferring: adhP.
  (2-Naphthyl)methanol <=> 2-Naphthaldehyde. (2-Naphthyl)methanol + NAD+ <=> 2-Naphthaldehyde + NADH + H+ (R06927, EC 1.1.1.1). Catalysed by S-(hydroxymethyl)glutathione dehydrogenase / alcohol dehydrogenase: frmA; alcohol dehydrogenase, propanol-preferring: adhP.
  2-Phenylacetamide <=> Phenylacetic acid. 2-Phenylacetamide + H2O <=> Phenylacetic acid + Ammonia (R02540, EC 3.5.1.4). Catalysed by amidase: gatA.
  Benzamide <=> Benzoate. Benzamide + H2O <=> Benzoate + Ammonia (R05590, EC 3.5.1.4). Catalysed by amidase: gatA.
  Trinitrotoluene <=> 4-Hydroxylamino-2,6-dinitrotoluene. Trinitrotoluene + 2 NADPH + 2 H+ <=> 4-Hydroxylamino-2,6-dinitrotoluene + 2 NADP+ + H2O (R08014, EC 1.-.-.-). Catalysed by N-ethylmaleimide reductase: PTUN_b0780.
  Trinitrotoluene <=> 4-Hydroxylamino-2,6-dinitrotoluene. Trinitrotoluene + 2 NADH + 2 H+ <=> 4-Hydroxylamino-2,6-dinitrotoluene + 2 NAD+ + H2O (R08017, EC 1.-.-.-). Catalysed by N-ethylmaleimide reductase: PTUN_b0780.
  Trinitrotoluene <=> 2-Hydroxylamino-4,6-dinitrotoluene. Trinitrotoluene + 2 NADH + 2 H+ <=> 2-Hydroxylamino-4,6-dinitrotoluene + 2 NAD+ + H2O (R08042, EC 1.-.-.-). Catalysed by N-ethylmaleimide reductase: PTUN_b0780.
  5-Fluoromuconolactone <=> 2-Maleylacetate. 5-Fluoromuconolactone + H2O <=> 2-Maleylacetate + Hydrofluoric acid (R08120, EC 3.1.1.45). Catalysed by carboxymethylenebutenolidase: PTUN_a2108, PTUN_a3234.
  4-Fluoromuconolactone <=> 2-Maleylacetate. 4-Fluoromuconolactone + H2O <=> 2-Maleylacetate + Hydrofluoric acid (R08121, EC 3.1.1.45). Catalysed by carboxymethylenebutenolidase: PTUN_a2108, PTUN_a3234.
  2,3,5-Trichlorodienelactone <=> 2,3,5-Trichloromaleylacetate. 2,3,5-Trichlorodienelactone + H2O <=> 2,3,5-Trichloromaleylacetate (R09136, EC 3.1.1.45). Catalysed by carboxymethylenebutenolidase: PTUN_a2108, PTUN_a3234.
  3-Chloro-2-methyldienelactone <=> 3-Chloro-2-methylmaleylacetate. 3-Chloro-2-methyldienelactone + H2O <=> 3-Chloro-2-methylmaleylacetate (R09220, EC 3.1.1.45). Catalysed by carboxymethylenebutenolidase: PTUN_a2108, PTUN_a3234.
  2-Chloro-5-methyl-cis-dienelactone <=> 2-Chloro-5-methylmaleylacetate. 2-Chloro-5-methyl-cis-dienelactone + H2O <=> 2-Chloro-5-methylmaleylacetate (R09222, EC 3.1.1.45). Catalysed by carboxymethylenebutenolidase: PTUN_a2108, PTUN_a3234.
  3,24-Dioxocholest-4-en-26-oyl-CoA <=> 3-Oxochol-4-en-24-oyl-CoA. 3,24-Dioxocholest-4-en-26-oyl-CoA + CoA <=> 3-Oxochol-4-en-24-oyl-CoA + Propanoyl-CoA (R13467, EC 2.3.1.16). Catalysed by acetyl-CoA acyltransferase: fadA.
  3,22-Dioxochol-4-en-24-oyl-CoA <=> 3-Oxopregnene-20-carboxyl-CoA. 3,22-Dioxochol-4-en-24-oyl-CoA + CoA <=> 3-Oxopregnene-20-carboxyl-CoA + Acetyl-CoA (R13471, EC 2.3.1.16). Catalysed by acetyl-CoA acyltransferase: fadA.
  3-[(3aS,4S,5R,7aS)-5-Hydroxy-7a-methyl-1-oxooctahydro-1H-inden-4-yl]-3-oxopropanoyl-CoA <=> (3aS,4S,5R,7aS)-5-Hydroxy-7a-methyl-1-oxooctahydro-1H-indene-4-carboxyl-CoA + Acetyl-CoA. 3-[(3aS,4S,5R,7aS)-5-Hydroxy-7a-methyl-1-oxooctahydro-1H-inden-4-yl]-3-oxopropanoyl-CoA + CoA <=> (3aS,4S,5R,7aS)-5-Hydroxy-7a-methyl-1-oxooctahydro-1H-indene-4-carboxyl-CoA + Acetyl-CoA (R13479, EC 2.3.1.16). Catalysed by acetyl-CoA acyltransferase: fadA.
  9-Carboxy-6-methyl-3,7-dioxononanoyl-CoA <=> 7-Carboxy-4-methyl-5-oxoheptanoyl-CoA. 9-Carboxy-6-methyl-3,7-dioxononanoyl-CoA + CoA <=> 7-Carboxy-4-methyl-5-oxoheptanoyl-CoA + Acetyl-CoA (R13483, EC 2.3.1.16). Catalysed by acetyl-CoA acyltransferase: fadA.

## Other genes on the map
  fdx (PTUN_a3588): ferredoxin, 2Fe-2S [K04755]

## Modules complete in this genome
  Pentose phosphate pathway (Pentose phosphate cycle) (M00004)
  Pentose phosphate pathway, oxidative phase, glucose-6P => ribulose-5P (M00006)
  Pentose phosphate pathway, non-oxidative phase, fructose-6P => ribose-5P (M00007)
  Entner-Doudoroff pathway, glucose-6P => glyceraldehyde-3P + pyruvate (M00008)
  Assimilatory sulfate reduction, sulfate => H2S (M00176)
  Phosphate acetyltransferase-acetate kinase pathway, acetyl-CoA => acetate (M00579)
  CAM (Crassulacean acid metabolism), dark (M00168)
  Methylcitrate cycle (M00982)
